One subsystem of ECOR71_model (tsuruubi/ECORMA), a genome-scale metabolic model of an organism or community that the file does not name: 14 reactions and 25 genes.
The model file names no subsystems; reactions are grouped by the subsystem or pathway that their identifiers have in BiGG, VMH, KEGG or MetaCyc, so a group may be only a fragment of its pathway.

reaction | equation | compartment | EC | gene rule | PMID
Fumarate reductase | 2-Demethylmenaquinol 8 + Fumarate => 2-Demethylmenaquinone 8 + Succinate | cytosol | 1.3.99.1 | (ECOR71_cds_1280 and ECOR71_cds_1282 and ECOR71_cds_1283) or (ECOR71_cds_1280 and ECOR71_cds_1281 and ECOR71_cds_1282 and ECOR71_cds_1283) | -
Succinyl-CoA synthetase (ADP-forming) | ATP + CoA + Succinate <=> ADP + Phosphate + Succinyl-CoA | cytosol | 6.2.1.5 | ECOR71_cds_2034 or (ECOR71_cds_4227 and ECOR71_cds_4228) | -
Fumarase | Fumarate + H2O <=> L-Malate | cytosol | 4.2.1.2 | ECOR71_cds_0604 or ECOR71_cds_1246 or ECOR71_cds_3712 | -
Malate dehydrogenase | L-Malate + NAD+ <=> H+ + NADH + Oxaloacetate | cytosol | 1.1.1.299, 1.1.1.37 | ECOR71_cds_2263 or ECOR71_cds_2498 | -
Citrate synthase | Acetyl-CoA + H2O + Oxaloacetate => Citrate + CoA + H+ | cytosol | 2.3.3.1, 2.3.3.16, 2.3.3.3 | ECOR71_cds_4218 | -
Aconitate hydratase | Citrate <=> Isocitrate | cytosol | 4.2.1.3 | ECOR71_cds_0895 | -
Aconitase (half-reaction B, Isocitrate hydro-lyase) | Cis-Aconitate + H2O <=> Isocitrate | cytosol | 4.2.1.3 | ECOR71_cds_0442 or ECOR71_cds_0895 or ECOR71_cds_3192 | -
Isocitrate dehydrogenase (NADP) | Isocitrate + NADP+ <=> 2-Oxoglutarate + CO2 + NADPH | cytosol | 1.1.1.42 | ECOR71_cds_2716 | -
2-Oxogluterate dehydrogenase | 2-Oxoglutarate + CoA + NAD+ => CO2 + NADH + Succinyl-CoA | cytosol | 1.2.1.52, 1.2.4.2, 1.8.1.4, 2.3.1.61 | ECOR71_cds_0445 or (ECOR71_cds_0445 and ECOR71_cds_4225 and ECOR71_cds_4226) | -
Aconitase (half-reaction A, Citrate hydro-lyase) | Citrate <=> Cis-Aconitate + H2O | cytosol | 4.2.1.3 | ECOR71_cds_0442 or ECOR71_cds_0895 or ECOR71_cds_3192 | -
Citrate lyase | Citrate => Acetate + Oxaloacetate | cytosol | 4.1.3.6 | ECOR71_cds_3307 or (ECOR71_cds_3306 and ECOR71_cds_3307 and ECOR71_cds_3308) or (ECOR71_cds_3306 and ECOR71_cds_3307 and ECOR71_cds_3308 and ECOR71_cds_3309) | -
Malate dehydrogenase (ubiquinone 8 as acceptor) | L-Malate + Ubiquinone-8 => Oxaloacetate + Ubiquinol-8 | cytosol | - | ECOR71_cds_1605 | -
Malate dehydrogenase (menaquinone 8 as acceptor) | L-Malate + Menaquinone 8 => Menaquinol 8 + Oxaloacetate | cytosol | - | ECOR71_cds_1605 | -
Fumarate reductase | Fumarate + Menaquinol 8 => Menaquinone 8 + Succinate | cytosol | - | (ECOR71_cds_1280 and ECOR71_cds_1282 and ECOR71_cds_1283) or (ECOR71_cds_1280 and ECOR71_cds_1281 and ECOR71_cds_1282 and ECOR71_cds_1283) | -

Subsystem: Citric Acid Cycle